# Cardiolipin Biosynthesis CL(20:5(5Z,8Z,11Z,14Z,17Z)/20:5(5Z,8Z,11Z,14Z,17Z)/18:2(9Z,12Z)/20:3(11Z,14Z,17Z)) (SMP0338045)

Organism: Mus musculus
Category: Metabolite Pathway / Metabolic

## Summary
Cardiolipin (CL) is an important component of the inner mitochondrial membrane where it constitutes about 20% of the total lipid composition. It is essential for the optimal function of numerous enzymes that are involved in mitochondrial energy metabolism (Wikipedia). Cardiolipin biosynthesis occurs mainly in the mitochondria, but there also exists an alternative synthesis route for CDP-diacylglycerol that takes place in the endoplasmic reticulum. This second route may supplement this pathway. All membrane-localized enzymes are coloured dark green in the image. First, dihydroxyacetone phosphate (or glycerone phosphate) from glycolysis is used by the cytosolic enzyme glycerol-3-phosphate dehydrogenase [NAD(+)] to synthesize sn-glycerol 3-phosphate. Second, the mitochondrial outer membrane enzyme glycerol-3-phosphate acyltransferase esterifies an acyl-group to the sn-1 position of sn-glycerol 3-phosphate to form 1-acyl-sn-glycerol 3-phosphate (lysophosphatidic acid or LPA). Third, the enzyme 1-acyl-sn-glycerol-3-phosphate acyltransferase converts LPA into phosphatidic acid (PA or 1,2-diacyl-sn-glycerol 3-phosphate) by esterifying an acyl-group to the sn-2 position of the glycerol backbone. PA is then transferred to the inner mitochondrial membrane to continue cardiolipin synthesis. Fourth, magnesium-dependent phosphatidate cytidylyltransferase catalyzes the conversion of PA into CDP-diacylglycerol. Fifth, CDP-diacylglycerol--glycerol-3-phosphate 3-phosphatidyltransferase synthesizes phosphatidylglycerophosphate (PGP). Sixth, phosphatidylglycerophosphatase and protein-tyrosine phosphatase dephosphorylates PGP to form phosphatidylglycerol (PG). Last, cardiolipin synthase catalyzes the synthesis of cardiolipin by transferring a phosphatidyl group from a second CDP-diacylglycerol to PG. It requires a divalent metal cation cofactor.

## Proteins
Glycerol-3-phosphate dehydrogenase [NAD(+)], cytoplasmic (Gpd1, P13707); Glycerol-3-phosphate dehydrogenase [NAD(+)], cytoplasmic (Gpd1, Q5DTS5); 1-Acyl-sn-glycerol-3-phosphate acyltransferase epsilon (Agpat5, Q9D1E8); 1-acyl-sn-glycerol-3-phosphate acyltransferase epsilon (Agpat5, Q8CGN6); Phosphatidate cytidylyltransferase 2 (Cds2, Q99L43); Phosphatidate cytidylyltransferase 2 (Cds2, Q6NSU1); CDP-diacylglycerol--glycerol-3-phosphate 3-phosphatidyltransferase, mitochondrial (Pgs1, Q8BHF7); CDP-diacylglycerol--glycerol-3-phosphate 3-phosphatidyltransferase, mitochondrial (Pgs1, Q8R4R7); Phosphatidylglycerophosphatase and protein-tyrosine phosphatase 1 (Ptpmt1, Q66GT5); Phosphatidylglycerophosphatase and protein-tyrosine phosphatase 1 (Ptpmt1, Q9D622); Glycerol-3-phosphate acyltransferase; Cardiolipin synthase

## Genes in the diagram
Gpam, Crls1

## Metabolites
CDP-DG(20:5(5Z,8Z,11Z,14Z,17Z)/20:5(5Z,8Z,11Z,14Z,17Z)); Coenzyme A; Cytidine monophosphate; Cytidine triphosphate; Dihydroxyacetone phosphate; Eicosapentaenoyl-CoA; Glycerol 3-phosphate; Hydrogen Ion; LysoPA(20:5(5Z,8Z,11Z,14Z,17Z)/0:0); NAD; NADH; PA(20:5(5Z,8Z,11Z,14Z,17Z)/20:5(5Z,8Z,11Z,14Z,17Z)); PG(16:0/16:0); PGP(20:5(5Z,8Z,11Z,14Z,17Z)/20:5(5Z,8Z,11Z,14Z,17Z)); Phosphate; Pyrophosphate; Water

## Reactions among these elements
1. Dihydroxyacetone phosphate + NADH => Glycerol 3-phosphate + NAD; catalysed by Glycerol-3-phosphate dehydrogenase [NAD(+)], cytoplasmic (Gpd1)
2. CDP-DG(20:5(5Z,8Z,11Z,14Z,17Z)/20:5(5Z,8Z,11Z,14Z,17Z)) + Glycerol 3-phosphate => PGP(20:5(5Z,8Z,11Z,14Z,17Z)/20:5(5Z,8Z,11Z,14Z,17Z)) + Cytidine monophosphate; catalysed by CDP-diacylglycerol--glycerol-3-phosphate 3-phosphatidyltransferase, mitochondrial
3. Eicosapentaenoyl-CoA + Glycerol 3-phosphate => Coenzyme A + LysoPA(20:5(5Z,8Z,11Z,14Z,17Z)/0:0); catalysed by Glycerol-3-phosphate acyltransferase (Gpam)
4. LysoPA(20:5(5Z,8Z,11Z,14Z,17Z)/0:0) + Eicosapentaenoyl-CoA => Coenzyme A + PA(20:5(5Z,8Z,11Z,14Z,17Z)/20:5(5Z,8Z,11Z,14Z,17Z)); catalysed by 1-Acyl-sn-glycerol-3-phosphate acyltransferase epsilon

## References
PMID 3027100, PMID 3755721, PMID 3015943, PMID 1721057, PMID 16682971, PMID 16141072